Path2Models BMID000000141537: Aminobenzoate degradation
Organism: Penicillium chrysogenum (strain ATCC 28089 / DSM 1075 / Wisconsin 54-1255)
3 reactions and 4 genes.
The model assigns no subsystems; reactions are grouped by the KEGG pathway of their KEGG reaction, so a group may be only a fragment of its pathway. Arrows are two-way because the pipeline did not curate directions.

- H2O + crotonoyl-CoA(4-) ⇌ (S)-3-hydroxybutanoyl-CoA(4-) in the intracellular. (S)-3-Hydroxybutanoyl-CoA hydro-lyase (EC 4.2.1.-, 4.2.1.116, 4.2.1.17, 4.2.1.55), encoded by Pc22g21270. KEGG R03026.
- H2O + NADP(+) + benzene-1,2,4-triol ⇌ H(+) + hydroquinone + dioxygen + NADPH in the intracellular. R06851 (EC 1.14.13.-), encoded by Pc16g14770. KEGG R06851.
- H(+) + benzoate + dioxygen + NADPH ⇌ 4-hydroxybenzoate + H2O + NADP(+) in the intracellular. benzoate,NADPH:oxygen oxidoreductase (4-hydroxylating) (EC 1.14.13.12), encoded by Pc12g00600 or Pc22g07440. KEGG R01295.